A KEGG organism pathway
Organism: Delftia sp. HK171 (Prokaryotes > Bacteria > Betaproteobacteria > Delftia)
Genes are placed on KEGG's reference pathway by orthology. The organism may not use every step.

## Reactions
* L-Selenocysteine => L-Alanine + Hydrogen selenide. L-Selenocysteine + Reduced acceptor <=> Hydrogen selenide + L-Alanine + Acceptor (R03599, EC 4.4.1.16). Catalysed by cysteine desulfurase / selenocysteine lyase: BO996_27125.
* Hydrogen selenide => Selenophosphoric acid. ATP + Hydrogen selenide + H2O <=> AMP + Selenophosphoric acid + Orthophosphate (R03595, EC 2.7.9.3). Catalysed by selenide, water dikinase: BO996_15715.
* L-Seryl-tRNA(Sec) + Selenophosphoric acid => L-Selenocysteinyl-tRNA(Sec). L-Seryl-tRNA(Sec) + Selenophosphoric acid <=> L-Selenocysteinyl-tRNA(Sec) + Orthophosphate (R08219, EC 2.9.1.1). Catalysed by L-seryl-tRNA(Ser) seleniumtransferase: BO996_15750.
* Selenate => Adenylyl selenate. ATP + Selenate <=> Diphosphate + Adenylyl selenate (R04929, EC 2.7.7.4). Catalysed by sulfate adenylyltransferase subunit 1: BO996_21155; sulfate adenylyltransferase subunit 2: BO996_21150.
* L-Selenocystathionine => Selenohomocysteine. L-Selenocystathionine + H2O <=> Selenohomocysteine + Ammonia + Pyruvate (R04941, EC 4.4.1.13). Catalysed by cysteine-S-conjugate beta-lyase: BO996_01585, BO996_18480, BO996_27040.
* Selenohomocysteine => L-Selenomethionine. Selenohomocysteine + 5-Methyltetrahydropteroyltri-L-glutamate <=> L-Selenomethionine + Tetrahydropteroyltri-L-glutamate (R09365, EC 2.1.1.13, 2.1.1.14). Catalysed by 5-methyltetrahydrofolate--homocysteine methyltransferase: BO996_02150; 5-methyltetrahydropteroyltriglutamate--homocysteine methyltransferase: BO996_12015.
* L-Selenomethionine => Selenomethionyl-tRNA(Met). ATP + L-Selenomethionine + tRNA(Met) <=> AMP + Diphosphate + Selenomethionyl-tRNA(Met) (R04773, EC 6.1.1.10). Catalysed by methionyl-tRNA synthetase: BO996_08725.
* Selenite => Hydrogen selenide. Hydrogen selenide + 3 NADP+ + 3 H2O <=> Selenite + 3 NADPH + 5 H+ (R03596, EC 1.8.1.9). Catalysed by thioredoxin reductase (NADPH): BO996_21165, BO996_24925.
* Methylselenic acid => Methaneselenol. 2 NADPH + 2 H+ + Methylselenic acid <=> 2 NADP+ + 2 H2O + Methaneselenol (R09372, EC 1.8.1.9). Catalysed by thioredoxin reductase (NADPH): BO996_21165, BO996_24925.

Name of this pathway: Selenocompound metabolism - Delftia sp. HK171
KEGG pathway dhk00450
Class: Metabolism > Metabolism of other amino acids
